Vitamin B6 metabolism in Lachnospira multipara LB2003
Subsystem of AGORA2 Lachnospira multipara LB2003, a genome-scale metabolic model of Lachnospira multipara LB2003, version 2.01. It holds 10 reactions and 7 genes.
Reactions are grouped by the subsystem they have in other AGORA2 strains.

- D-Erythrose 4-phosphate + Water + Nicotinamide adenine dinucleotide <=> 4-Phospho-D-erythronate + 2 proton + Nicotinamide adenine dinucleotide - reduced in the cytoplasm. Erythrose 4-phosphate dehydrogenase (EC 1.2.1.72), encoded by T537_RS0100850.
- Glyceraldehyde 3-phosphate + L-glutamine + D-ribulose 5-phosphate(2-) => L-glutamate + 3 Water + proton + hydrogenphosphate + Pyridoxal 5-phosphate in the cytoplasm. Pyridoxine biosynthesis glutamine amidotransferase (EC 2.4.2.-), encoded by T537_RS0110855 or T537_RS0110850.
- L-glutamate + 2-Oxo-3-hydroxy-4-phosphobutanoate <=> 2-Oxoglutarate + O-Phospho-4-hydroxy-L-threonine in the cytoplasm. O-Phospho-4-hydroxy-L-threonine:2-oxoglutarate aminotransferase (EC 2.6.1.52), encoded by T537_RS0105670.
- Water + O-Phospho-4-hydroxy-L-threonine => 4-Hydroxy-L-threonine + hydrogenphosphate in the cytoplasm. 4-Hydroxy-L-threonine synthase (EC 4.2.3.1), encoded by T537_RS0107050.
- ATP + Pyridoxamine => ADP + proton + Pyridoxamine 5-phosphate in the cytoplasm. Pyridoxamine Kinase (EC 2.7.1.35), encoded by T537_RS0108820.
- Water + O2 + Pyridoxamine 5-phosphate => Hydrogen peroxide + Ammonium + Pyridoxal 5-phosphate in the cytoplasm. Pyridoxamine 5-Phosphate Oxidase (EC 1.4.3.5), encoded by T537_RS12300.
- ATP + Pyridoxal => ADP + proton + Pyridoxal 5-phosphate in the cytoplasm. Pyridoxal Kinase (EC 2.7.1.35), encoded by T537_RS0108820.
- ATP + Pyridoxine => ADP + proton + Pyridoxine 5-phosphate in the cytoplasm. Pyridoxine Kinase (EC 2.7.1.35), encoded by T537_RS0108820.
- O2 + Pyridoxine 5-phosphate => Hydrogen peroxide + Pyridoxal 5-phosphate in the cytoplasm. Pyridoxine 5-Phosphate Oxidase (EC 1.4.3.5), encoded by T537_RS12300.
- Nicotinamide adenine dinucleotide + Pyridoxine 5-phosphate => proton + Nicotinamide adenine dinucleotide - reduced + Pyridoxal 5-phosphate in the cytoplasm. pyridoxine 5-phosphate oxidase (anaerboic (EC 1.4.3.5), no gene assigned.

Genes: T537_RS0107050, T537_RS0100850, T537_RS0105670, T537_RS12300, T537_RS0110855, T537_RS0110850, T537_RS0108820